# Microbial metabolism in diverse environments - Staphylococcus xylosus SMQ-121 (part 1 of 2)
KEGG pathway sxl01120
Organism: Staphylococcus xylosus SMQ-121 (Prokaryotes > Bacteria > Bacilli > Staphylococcus)
The steps and any description are KEGG's general ones. This genome's genes are matched to them by orthology.
Class: Pathway map

## Pentose phosphate pathway (Pentose phosphate cycle) (module M00004, complete in this genome)
1) beta-D-Glucose 6-phosphate <=> D-Glucono-1,5-lactone 6-phosphate. beta-D-Glucose 6-phosphate + NADP+ <=> D-Glucono-1,5-lactone 6-phosphate + NADPH + H+ (R02736, EC 1.1.1.363, 1.1.1.49). Catalysed by glucose-6-phosphate 1-dehydrogenase: SXYLSMQ121_1288. Alternatively: beta-D-Glucose 6-phosphate + NAD+ <=> D-Glucono-1,5-lactone 6-phosphate + NADH + H+ (R10907, EC 1.1.1.363). Catalysed by glucose-6-phosphate 1-dehydrogenase: SXYLSMQ121_1288.
2) D-Glucono-1,5-lactone 6-phosphate <=> 6-Phospho-D-gluconate. D-Glucono-1,5-lactone 6-phosphate + H2O <=> 6-Phospho-D-gluconate (R02035, EC 3.1.1.31). Catalysed by 6-phosphogluconolactonase: SXYLSMQ121_0907.
3) 6-Phospho-D-gluconate <=> D-Ribulose 5-phosphate. 6-Phospho-D-gluconate + NADP+ <=> D-Ribulose 5-phosphate + CO2 + NADPH + H+ (R01528, EC 1.1.1.44). Catalysed by 6-phosphogluconate dehydrogenase: SXYLSMQ121_1284. Alternatively: 6-Phospho-D-gluconate + NAD+ <=> D-Ribulose 5-phosphate + CO2 + NADH + H+ (R10221, EC 1.1.1.343). Catalysed by 6-phosphogluconate dehydrogenase: SXYLSMQ121_1284.
4) D-Ribulose 5-phosphate <=> D-Xylulose 5-phosphate (R01529, EC 5.1.3.1). Catalysed by ribulose-phosphate 3-epimerase: SXYLSMQ121_1589.
5) From the product of step 3: D-Ribulose 5-phosphate <=> D-Ribose 5-phosphate. D-Ribose 5-phosphate <=> D-Ribulose 5-phosphate (R01056, EC 5.3.1.6). Catalysed by ribose 5-phosphate isomerase A: SXYLSMQ121_0602; ribose 5-phosphate isomerase B: SXYLSMQ121_0562.
6) D-Ribose 5-phosphate + D-Xylulose 5-phosphate <=> Sedoheptulose 7-phosphate + D-Glyceraldehyde 3-phosphate. Sedoheptulose 7-phosphate + D-Glyceraldehyde 3-phosphate <=> D-Ribose 5-phosphate + D-Xylulose 5-phosphate (R01641, EC 2.2.1.1). Catalysed by transketolase: SXYLSMQ121_1457.
7) Sedoheptulose 7-phosphate + D-Glyceraldehyde 3-phosphate <=> D-Erythrose 4-phosphate + D-Fructose 6-phosphate (R08575, EC 2.2.1.2). Catalysed by transaldolase: SXYLSMQ121_1025.
8) D-Erythrose 4-phosphate + D-Xylulose 5-phosphate <=> D-Fructose 6-phosphate + D-Glyceraldehyde 3-phosphate. D-Fructose 6-phosphate + D-Glyceraldehyde 3-phosphate <=> D-Erythrose 4-phosphate + D-Xylulose 5-phosphate (R01067, EC 2.2.1.1). Catalysed by transketolase: SXYLSMQ121_1457.
9) D-Fructose 6-phosphate <=> alpha-D-Glucose 6-phosphate. alpha-D-Glucose 6-phosphate <=> D-Fructose 6-phosphate (R13199, EC 5.3.1.9). Catalysed by glucose-6-phosphate isomerase: SXYLSMQ121_1811.
10) alpha-D-Glucose 6-phosphate <=> beta-D-Glucose 6-phosphate (R02739, EC 5.3.1.9). Catalysed by glucose-6-phosphate isomerase: SXYLSMQ121_1811.

## Formaldehyde assimilation, ribulose monophosphate pathway (module M00345, complete in this genome)
1) D-Ribulose 5-phosphate + Formaldehyde <=> D-arabino-Hex-3-ulose 6-phosphate (R05338, EC 4.1.2.43). Catalysed by 3-hexulose-6-phosphate synthase: SXYLSMQ121_2137.
2) D-arabino-Hex-3-ulose 6-phosphate <=> D-Fructose 6-phosphate (R05339, EC 5.3.1.27). Catalysed by 6-phospho-3-hexuloisomerase: SXYLSMQ121_2136.
3) D-Fructose 6-phosphate <=> D-Fructose 1,6-bisphosphate. ATP + D-Fructose 6-phosphate <=> ADP + D-Fructose 1,6-bisphosphate (R00756, EC 2.7.1.11). Catalysed by 6-phosphofructokinase 1: SXYLSMQ121_1106.
4) D-Fructose 1,6-bisphosphate <=> D-Glyceraldehyde 3-phosphate. D-Fructose 1,6-bisphosphate <=> Glycerone phosphate + D-Glyceraldehyde 3-phosphate (R01068, EC 4.1.2.13). Catalysed by fructose-bisphosphate aldolase, class I: SXYLSMQ121_0221; fructose-bisphosphate aldolase, class II: SXYLSMQ121_0793.

## Assimilatory sulfate reduction, sulfate => H2S (module M00176, complete in this genome)
1) Sulfate <=> Adenylyl sulfate. ATP + Sulfate <=> Diphosphate + Adenylyl sulfate (R00529, EC 2.7.7.4). Catalysed by sulfate adenylyltransferase: SXYLSMQ121_2457.
2) Adenylyl sulfate <=> 3'-Phosphoadenylyl sulfate. ATP + Adenylyl sulfate <=> ADP + 3'-Phosphoadenylyl sulfate (R00509, EC 2.7.1.25). Catalysed by adenylylsulfate kinase: SXYLSMQ121_2456.
3) 3'-Phosphoadenylyl sulfate <=> Sulfite. Thioredoxin + 3'-Phosphoadenylyl sulfate <=> Thioredoxin disulfide + Sulfite + Adenosine 3',5'-bisphosphate (R02021, EC 1.8.4.8). Catalysed by phosphoadenosine phosphosulfate reductase: SXYLSMQ121_2464.
4) Sulfite <=> Hydrogen sulfide. Hydrogen sulfide + 3 NADP+ + 3 H2O <=> Sulfite + 3 NADPH + 3 H+ (R00858, EC 1.8.1.2). Catalysed by sulfite reductase (NADPH) flavoprotein alpha-component: SXYLSMQ121_2463, SXYLSMQ121_2472; sulfite reductase (NADPH) hemoprotein beta-component: SXYLSMQ121_2462.

## Phosphate acetyltransferase-acetate kinase pathway, acetyl-CoA => acetate (module M00579, complete in this genome)
1) Acetyl-CoA <=> Acetyl phosphate. Acetyl-CoA + Orthophosphate <=> CoA + Acetyl phosphate (R00230, EC 2.3.1.8). Catalysed by phosphate acetyltransferase: SXYLSMQ121_2108.
2) Acetyl phosphate <=> Acetate. ATP + Acetate <=> ADP + Acetyl phosphate (R00315, EC 2.7.2.1). Catalysed by acetate kinase: SXYLSMQ121_1092.

## Reductive pentose phosphate cycle (Calvin cycle) (module M00165, partly present)
1) CO2 + D-Ribulose 1,5-bisphosphate <=> 3-Phospho-D-glycerate. Reaction R00024. No gene is listed for this step.
2) 3-Phospho-D-glycerate <=> 3-Phospho-D-glyceroyl phosphate. ATP + 3-Phospho-D-glycerate <=> ADP + 3-Phospho-D-glyceroyl phosphate (R01512, EC 2.7.2.3). Catalysed by phosphoglycerate kinase: SXYLSMQ121_1918.
3) 3-Phospho-D-glyceroyl phosphate <=> D-Glyceraldehyde 3-phosphate. D-Glyceraldehyde 3-phosphate + Orthophosphate + NAD+ <=> 3-Phospho-D-glyceroyl phosphate + NADH + H+ (R01061, EC 1.2.1.12, 1.2.1.59). Catalysed by glyceraldehyde 3-phosphate dehydrogenase (phosphorylating): SXYLSMQ121_1919; glyceraldehyde-3-phosphate dehydrogenase (NAD(P)+) (phosphorylating): SXYLSMQ121_1117. Alternatively: D-Glyceraldehyde 3-phosphate + Orthophosphate + NADP+ <=> 3-Phospho-D-glyceroyl phosphate + NADPH + H+ (R01063, EC 1.2.1.59). Catalysed by glyceraldehyde-3-phosphate dehydrogenase (NAD(P)+) (phosphorylating): SXYLSMQ121_1117.
4) D-Glyceraldehyde 3-phosphate <=> Glycerone phosphate (R01015, EC 5.3.1.1). Catalysed by triosephosphate isomerase (TIM): SXYLSMQ121_1917.
5) D-Glyceraldehyde 3-phosphate + Glycerone phosphate <=> D-Fructose 1,6-bisphosphate. Reaction R01068 (SXYLSMQ121_0221, SXYLSMQ121_0793), as in step 4 of module M00345.
6) D-Fructose 1,6-bisphosphate <=> D-Fructose 6-phosphate. D-Fructose 1,6-bisphosphate + H2O <=> D-Fructose 6-phosphate + Orthophosphate (R00762, EC 3.1.3.11). Catalysed by fructose-1,6-bisphosphatase III: SXYLSMQ121_0420.
7) D-Fructose 6-phosphate + D-Glyceraldehyde 3-phosphate <=> D-Erythrose 4-phosphate + D-Xylulose 5-phosphate. Reaction R01067 (SXYLSMQ121_1457), as in step 8 of module M00004.
8) D-Erythrose 4-phosphate + Glycerone phosphate <=> Sedoheptulose 1,7-bisphosphate. Sedoheptulose 1,7-bisphosphate <=> Glycerone phosphate + D-Erythrose 4-phosphate (R01829, EC 4.1.2.13). Catalysed by fructose-bisphosphate aldolase, class I: SXYLSMQ121_0221; fructose-bisphosphate aldolase, class II: SXYLSMQ121_0793.
9) From the product of step 7: D-Erythrose 4-phosphate + D-Fructose 6-phosphate <=> Sedoheptulose 7-phosphate + D-Glyceraldehyde 3-phosphate. Reaction R08575 (SXYLSMQ121_1025), as in step 7 of module M00004.
10) From the product of step 8: Sedoheptulose 1,7-bisphosphate <=> Sedoheptulose 7-phosphate. Reaction R01845. No gene is listed for this step.
11) Sedoheptulose 7-phosphate + D-Glyceraldehyde 3-phosphate <=> D-Ribose 5-phosphate + D-Xylulose 5-phosphate. Reaction R01641 (SXYLSMQ121_1457), as in step 6 of module M00004.
12) D-Ribose 5-phosphate <=> D-Ribulose 5-phosphate. Reaction R01056 (SXYLSMQ121_0602, SXYLSMQ121_0562), as in step 5 of module M00004.
13) From the product of step 11: D-Xylulose 5-phosphate <=> D-Ribulose 5-phosphate. Reaction R01529 (SXYLSMQ121_1589), as in step 4 of module M00004.
14) D-Ribulose 5-phosphate <=> D-Ribulose 1,5-bisphosphate. Reaction R01523. No gene is listed for this step.

## Reductive citrate cycle (Arnon-Buchanan cycle) (module M00173, partly present)
1) Acetyl-CoA <=> Pyruvate. 2 Reduced ferredoxin + Acetyl-CoA + CO2 + 2 H+ <=> 2 Oxidized ferredoxin + Pyruvate + CoA (R01196, EC 1.2.7.11). Catalysed by 2-oxoglutarate/2-oxoacid ferredoxin oxidoreductase subunit alpha: SXYLSMQ121_1515; 2-oxoglutarate/2-oxoacid ferredoxin oxidoreductase subunit beta: SXYLSMQ121_1514.
2) Pyruvate <=> Phosphoenolpyruvate. ATP + Pyruvate + Orthophosphate <=> AMP + Phosphoenolpyruvate + Diphosphate (R00206, EC 2.7.9.1). Catalysed by pyruvate, orthophosphate dikinase: SXYLSMQ121_0207.
3) Phosphoenolpyruvate <=> Oxaloacetate. Reaction R00345. No gene is listed for this step.
* Alternative to steps 2-3: Pyruvate <=> Oxaloacetate. ATP + Pyruvate + HCO3- <=> ADP + Orthophosphate + Oxaloacetate (R00344, EC 6.4.1.1). Catalysed by pyruvate carboxylase: SXYLSMQ121_1678.
4) Oxaloacetate <=> (S)-Malate. (S)-Malate + NAD+ <=> Oxaloacetate + NADH + H+ (R00342, EC 1.1.1.37). Catalysed by malate dehydrogenase: SXYLSMQ121_2005.
5) (S)-Malate <=> Fumarate. (S)-Malate <=> Fumarate + H2O (R01082, EC 4.2.1.2). Catalysed by fumarate hydratase, class II: SXYLSMQ121_0977.
6) Fumarate <=> Succinate. Quinone + Succinate <=> Hydroquinone + Fumarate (R02164, EC 1.3.5.1). Catalysed by succinate dehydrogenase flavoprotein subunit: SXYLSMQ121_1651; succinate dehydrogenase iron-sulfur subunit: SXYLSMQ121_1650; succinate dehydrogenase cytochrome b subunit: SXYLSMQ121_1652.
7) Succinate <=> Succinyl-CoA. ATP + Succinate + CoA <=> ADP + Orthophosphate + Succinyl-CoA (R00405, EC 6.2.1.5). Catalysed by succinyl-CoA synthetase alpha subunit: SXYLSMQ121_1558; succinyl-CoA synthetase beta subunit: SXYLSMQ121_1559.
8) Succinyl-CoA <=> 2-Oxoglutarate. 2 Reduced ferredoxin + Succinyl-CoA + CO2 + 2 H+ <=> 2 Oxidized ferredoxin + 2-Oxoglutarate + CoA (R01197, EC 1.2.7.11, 1.2.7.3). Catalysed by 2-oxoglutarate/2-oxoacid ferredoxin oxidoreductase subunit alpha: SXYLSMQ121_1515; 2-oxoglutarate/2-oxoacid ferredoxin oxidoreductase subunit beta: SXYLSMQ121_1514.
9) 2-Oxoglutarate <=> Isocitrate. Isocitrate + NADP+ <=> 2-Oxoglutarate + CO2 + NADPH + H+ (R00267, EC 1.1.1.42). Catalysed by isocitrate dehydrogenase: SXYLSMQ121_1110.
10) Isocitrate <=> cis-Aconitate. Isocitrate <=> cis-Aconitate + H2O (R01900, EC 4.2.1.3). Catalysed by aconitate hydratase A / 2-methylisocitrate dehydratase: SXYLSMQ121_1449.
11) cis-Aconitate <=> Citrate. Citrate <=> cis-Aconitate + H2O (R01325, EC 4.2.1.3). Catalysed by aconitate hydratase A / 2-methylisocitrate dehydratase: SXYLSMQ121_1449.
12) Citrate <=> (3S)-Citryl-CoA. Reaction R01322. No gene is listed for this step.
13) (3S)-Citryl-CoA <=> Oxaloacetate + Acetyl-CoA. Reaction R00354. No gene is listed for this step.

## Methylcitrate cycle (module M00982, partly present)
1) Oxaloacetate + Propanoyl-CoA <=> 2-Methylcitrate. 2-Methylcitrate + CoA <=> Propanoyl-CoA + Oxaloacetate + H2O (R00931, EC 2.3.3.5). Catalysed by 2-methylcitrate synthase: SXYLSMQ121_1109.
2) 2-Methylcitrate <=> 2-Methyl-trans-aconitate. Reaction R11263. No gene is listed for this step.
3) 2-Methyl-trans-aconitate <=> (Z)-But-2-ene-1,2,3-tricarboxylate (R11264, EC 5.3.3.-). Catalysed by 2-methylaconitate isomerase: SXYLSMQ121_2397.
4) (Z)-But-2-ene-1,2,3-tricarboxylate <=> (2S,3R)-3-Hydroxybutane-1,2,3-tricarboxylate. (2S,3R)-3-Hydroxybutane-1,2,3-tricarboxylate <=> (Z)-But-2-ene-1,2,3-tricarboxylate + H2O (R04425, EC 4.2.1.99). Catalysed by aconitate hydratase A / 2-methylisocitrate dehydratase: SXYLSMQ121_1449.
5) (2S,3R)-3-Hydroxybutane-1,2,3-tricarboxylate <=> Succinate. Reaction R00409. No gene is listed for this step.
6) Succinate <=> Fumarate. Reaction R02164 (SXYLSMQ121_1651, SXYLSMQ121_1650, SXYLSMQ121_1652), as in step 6 of module M00173.
7) Fumarate <=> (S)-Malate. Reaction R01082 (SXYLSMQ121_0977), as in step 5 of module M00173.
8) (S)-Malate <=> Oxaloacetate. Reaction R00342 (SXYLSMQ121_2005), as in step 4 of module M00173. Alternatively: (S)-Malate + Quinone <=> Oxaloacetate + Hydroquinone (R00361, EC 1.1.5.4). Catalysed by malate dehydrogenase (quinone): SXYLSMQ121_0175, SXYLSMQ121_0574.

## Semi-phosphorylative Entner-Doudoroff pathway, gluconate => glycerate-3P (module M00308, partly present)
1) D-Gluconic acid <=> 2-Dehydro-3-deoxy-D-gluconate. Reaction R01538. No gene is listed for this step.
2) 2-Dehydro-3-deoxy-D-gluconate <=> 2-Dehydro-3-deoxy-6-phospho-D-gluconate. ATP + 2-Dehydro-3-deoxy-D-gluconate <=> ADP + 2-Dehydro-3-deoxy-6-phospho-D-gluconate (R01541, EC 2.7.1.45). Catalysed by 2-dehydro-3-deoxygluconokinase: SXYLSMQ121_2189.
3) 2-Dehydro-3-deoxy-6-phospho-D-gluconate <=> D-Glyceraldehyde 3-phosphate + Pyruvate (R05605, EC 4.1.2.14). Catalysed by 2-dehydro-3-deoxyphosphogluconate aldolase / (4S)-4-hydroxy-2-oxoglutarate aldolase: SXYLSMQ121_0446, SXYLSMQ121_2190.
4) D-Glyceraldehyde 3-phosphate <=> 3-Phospho-D-glyceroyl phosphate. Reaction R01061 (SXYLSMQ121_1919, SXYLSMQ121_1117), as in step 3 of module M00165. Alternatively: Reaction R01063 (SXYLSMQ121_1117), as in step 3 of module M00165.
5) 3-Phospho-D-glyceroyl phosphate <=> 3-Phospho-D-glycerate. Reaction R01512 (SXYLSMQ121_1918), as in step 2 of module M00165.

## Assimilatory nitrate reduction, nitrate => ammonia (module M00531, partly present)
1) Nitrate <=> Nitrite. Nitrite + Acceptor + H2O <=> Nitrate + Reduced acceptor (R00798, EC 1.7.99.-). Catalysed by nitrate reductase / nitrite oxidoreductase, alpha subunit: SXYLSMQ121_0534; nitrate reductase / nitrite oxidoreductase, beta subunit: SXYLSMQ121_0535; nitrate reductase gamma subunit: SXYLSMQ121_0537.
2) Nitrite <=> Ammonia. Ammonia + 3 NAD+ + 2 H2O <=> Nitrite + 3 NADH + 3 H+ (R00787, EC 1.7.1.4). Catalysed by nitrite reductase [NAD(P)H] small subunit: SXYLSMQ121_0531; nitrite reductase [NAD(P)H] large subunit: SXYLSMQ121_0530. Alternatively: Ammonia + 3 NADP+ + 2 H2O <=> Nitrite + 3 NADPH + 3 H+ (R00789, EC 1.7.1.4). Catalysed by nitrite reductase [NAD(P)H] small subunit: SXYLSMQ121_0531; nitrite reductase [NAD(P)H] large subunit: SXYLSMQ121_0530.

## Further reactions
* Acetyl-CoA <=> Malonyl-CoA. ATP + Acetyl-CoA + HCO3- <=> ADP + Orthophosphate + Malonyl-CoA (R00742, EC 6.4.1.2). Catalysed by acetyl-CoA carboxylase, biotin carboxylase subunit: SXYLSMQ121_1191, SXYLSMQ121_1264; acetyl-CoA carboxylase carboxyl transferase subunit alpha: SXYLSMQ121_1105; acetyl-CoA carboxylase carboxyl transferase subunit beta: SXYLSMQ121_1104; acetyl-CoA carboxylase biotin carboxyl carrier protein: SXYLSMQ121_1190, SXYLSMQ121_1263.
* Propenoyl-CoA <=> Propanoyl-CoA. Propanoyl-CoA + NADP+ <=> Propenoyl-CoA + NADPH + H+ (R00919, EC 1.3.1.-). Catalysed by acrylyl-CoA reductase (NADPH): SXYLSMQ121_0567.
* (S)-3-Hydroxybutanoyl-CoA <=> Acetoacetyl-CoA. (S)-3-Hydroxybutanoyl-CoA + NAD+ <=> Acetoacetyl-CoA + NADH + H+ (R01975, EC 1.1.1.35). Catalysed by 3-hydroxyacyl-CoA dehydrogenase: SXYLSMQ121_2478.
* Acetoacetyl-CoA <=> Acetyl-CoA. 2 Acetyl-CoA <=> CoA + Acetoacetyl-CoA (R00238, EC 2.3.1.16, 2.3.1.9). Catalysed by acetyl-CoA C-acetyltransferase: SXYLSMQ121_0356, SXYLSMQ121_2124; acetyl-CoA acyltransferase: SXYLSMQ121_2477.
* Catechol <=> 2-Hydroxymuconate semialdehyde. Catechol + Oxygen <=> 2-Hydroxymuconate semialdehyde (R00816, EC 1.13.11.2). Catalysed by catechol 2,3-dioxygenase: SXYLSMQ121_0405, SXYLSMQ121_1618.
* 2-Hydroxymuconate <=> gamma-Oxalocrotonate (R03966, EC 5.3.2.6). Catalysed by 4-oxalocrotonate tautomerase: SXYLSMQ121_1429.
* 4-Methylcatechol <=> 2-Hydroxy-5-methyl-cis,cis-muconic semialdehyde. 4-Methylcatechol + Oxygen <=> 2-Hydroxy-5-methyl-cis,cis-muconic semialdehyde (R05295, EC 1.13.11.2). Catalysed by catechol 2,3-dioxygenase: SXYLSMQ121_0405, SXYLSMQ121_1618.
* 2-Hydroxy-5-methyl-cis,cis-muconate <=> 2-Oxo-5-methyl-cis-muconate (R05389, EC 5.3.2.6). Catalysed by 4-oxalocrotonate tautomerase: SXYLSMQ121_1429.
* Oxaloacetate + Acetyl-CoA <=> Citrate. Citrate + CoA <=> Acetyl-CoA + H2O + Oxaloacetate (R00351, EC 2.3.3.5). Catalysed by 2-methylcitrate synthase: SXYLSMQ121_1109.
* Isocitrate <=> Oxalosuccinate. Isocitrate + NADP+ <=> Oxalosuccinate + NADPH + H+ (R01899, EC 1.1.1.42). Catalysed by isocitrate dehydrogenase: SXYLSMQ121_1110.
* Oxalosuccinate <=> 2-Oxoglutarate. Oxalosuccinate <=> 2-Oxoglutarate + CO2 (R00268, EC 1.1.1.42). Catalysed by isocitrate dehydrogenase: SXYLSMQ121_1110.
* 2-Oxoglutarate <=> L-Glutamate. L-Glutamate + NADP+ + H2O <=> 2-Oxoglutarate + Ammonia + NADPH + H+ (R00248, EC 1.4.1.13). Catalysed by glutamate synthase (NADPH) large chain: SXYLSMQ121_2295; glutamate synthase (NADPH) small chain: SXYLSMQ121_2294.
* 5-Aminopentanoate <=> 5-Oxopentanoate. 5-Aminopentanoate + 2-Oxoglutarate <=> 5-Oxopentanoate + L-Glutamate (R02274, EC 2.6.1.48). Catalysed by 4-aminobutyrate aminotransferase / (S)-3-amino-2-methylpropionate transaminase / 5-aminovalerate transaminase: SXYLSMQ121_0217.
* 5-Oxopentanoate <=> Glutarate. 5-Oxopentanoate + NAD+ + H2O <=> Glutarate + NADH + H+ (R02401, EC 1.2.1.20). Catalysed by succinate-semialdehyde dehydrogenase / glutarate-semialdehyde dehydrogenase: SXYLSMQ121_0116, SXYLSMQ121_0218.
* Glutaryl-CoA <=> Crotonoyl-CoA. Glutaryl-CoA + Electron-transferring flavoprotein <=> Crotonoyl-CoA + Reduced electron-transferring flavoprotein + CO2 (R02488, EC 1.3.8.6). Catalysed by glutaryl-CoA dehydrogenase: SXYLSMQ121_2479.
* Glycine <=> L-Serine. 5,10-Methylenetetrahydrofolate + Glycine + H2O <=> Tetrahydrofolate + L-Serine (R00945, EC 2.1.2.1). Catalysed by glycine hydroxymethyltransferase: SXYLSMQ121_0805.
* Hydroxypyruvate <=> D-Glycerate. D-Glycerate + NAD+ <=> Hydroxypyruvate + NADH + H+ (R01388, EC 1.1.1.26). Catalysed by glyoxylate reductase: SXYLSMQ121_1845.
* D-Glycerate <=> 2-Phospho-D-glycerate. D-Glycerate + ATP <=> 2-Phospho-D-glycerate + ADP (R08572, EC 2.7.1.165). Catalysed by glycerate 2-kinase: SXYLSMQ121_0205, SXYLSMQ121_1956.
* 2-Phospho-D-glycerate <=> Phosphoenolpyruvate. 2-Phospho-D-glycerate <=> Phosphoenolpyruvate + H2O (R00658, EC 4.2.1.11). Catalysed by enolase 1/2/3: SXYLSMQ121_1915.
* 3-Oxoadipyl-CoA <=> Succinyl-CoA. Succinyl-CoA + Acetyl-CoA <=> CoA + 3-Oxoadipyl-CoA (R00829, EC 2.3.1.16). Catalysed by acetyl-CoA acyltransferase: SXYLSMQ121_2477.
* Acetate <=> Acetyl-CoA. ATP + Acetate + CoA <=> AMP + Diphosphate + Acetyl-CoA (R00235, EC 6.2.1.1). Catalysed by acetyl-CoA synthetase: SXYLSMQ121_1069, SXYLSMQ121_2442.
* Formate + Tetrahydrofolate <=> 10-Formyltetrahydrofolate. Tetrahydrofolate + Formate + ATP <=> ADP + Orthophosphate + 10-Formyltetrahydrofolate (R00943, EC 6.3.4.3). Catalysed by formate--tetrahydrofolate ligase: SXYLSMQ121_1070.
* 10-Formyltetrahydrofolate <=> 5,10-Methenyltetrahydrofolate. 5,10-Methenyltetrahydrofolate + H2O <=> 10-Formyltetrahydrofolate + H+ (R01655, EC 3.5.4.9). Catalysed by methylenetetrahydrofolate dehydrogenase (NADP+) / methenyltetrahydrofolate cyclohydrolase: SXYLSMQ121_1729.
* 5,10-Methenyltetrahydrofolate <=> 5,10-Methylenetetrahydrofolate. 5,10-Methylenetetrahydrofolate + NADP+ <=> 5,10-Methenyltetrahydrofolate + NADPH (R01220, EC 1.5.1.5). Catalysed by methylenetetrahydrofolate dehydrogenase (NADP+) / methenyltetrahydrofolate cyclohydrolase: SXYLSMQ121_1729.
* 5,10-Methylenetetrahydrofolate <=> 5-Methyltetrahydrofolate. 5-Methyltetrahydrofolate + NAD+ <=> 5,10-Methylenetetrahydrofolate + NADH + H+ (R07168, EC 1.5.1.54). Catalysed by methionine synthase / methylenetetrahydrofolate reductase (NADH): SXYLSMQ121_2469.
* (2R)-3-Sulfolactate <=> 3-Sulfopyruvate. (2R)-3-Sulfolactate + NAD+ <=> 3-Sulfopyruvate + NADH + H+ (R07136, EC 1.1.1.37). Catalysed by malate dehydrogenase: SXYLSMQ121_2005.
* L-Aspartate <=> 4-Phospho-L-aspartate. ATP + L-Aspartate <=> ADP + 4-Phospho-L-aspartate (R00480, EC 2.7.2.4). Catalysed by aspartate kinase: SXYLSMQ121_1395, SXYLSMQ121_1472.
* 4-Phospho-L-aspartate <=> L-Aspartate 4-semialdehyde. L-Aspartate 4-semialdehyde + Orthophosphate + NADP+ <=> 4-Phospho-L-aspartate + NADPH + H+ (R02291, EC 1.2.1.11). Catalysed by aspartate-semialdehyde dehydrogenase: SXYLSMQ121_1394.
* Ascorbate <=> L-Ascorbate 6-phosphate. Protein N(pi)-phospho-L-histidine + Ascorbate <=> Protein histidine + L-Ascorbate 6-phosphate (R07671, EC 2.7.1.194). Catalysed by ascorbate PTS system EIIA or EIIAB component: SXYLSMQ121_0262; ascorbate PTS system EIIB component: SXYLSMQ121_0263; ascorbate PTS system EIIC component: SXYLSMQ121_0264.
* L-Ribulose 5-phosphate <=> D-Xylulose 5-phosphate (R05850, EC 5.1.3.4). Catalysed by L-ribulose-5-phosphate 4-epimerase: SXYLSMQ121_0132.
